1262992.0 (lanl/friendlyNets): Lysine degradation
Organism: Firmicutes bacterium CAG:83
4 reactions and 5 genes.
The model file names no subsystems; reactions are grouped by the subsystem or pathway that their identifiers have in BiGG, VMH, KEGG or MetaCyc, so a group may be only a fragment of its pathway.

- L-Lysine <-> L-beta-Lysine in the cytosol. L-Lysine 2,3-aminomutase (EC 5.4.3.2), encoded by CCX73871.1.
- L-beta-Lysine <-> (3S,5S)-3,5-Diaminocaproate in the cytosol. (3S)-3,6-Diaminohexanoate 5,6-aminomutase (EC 5.4.3.3), encoded by CCX73872.1 or CCX73873.1.
- Acetoacetate + Butyryl-CoA <-> Butyrate + Acetoacetyl-CoA in the cytosol. Butanoyl-CoA:acetoacetate CoA-transferase (EC 2.8.3.9), encoded by CCX73874.1 or CCX73876.1.
- 2-Oxo-6-aminocaproate -> delta1-Piperideine-2-carboxylate + H2O + H+ in the cytosol. 6-Amino-2-oxohexanoate cyclation, no gene assigned.